Path2Models BMID000000141568: Ubiquinone and other terpenoid-quinone biosynthesis
Organism: Gluconacetobacter diazotrophicus (strain ATCC 49037 / DSM 5601 / PAl5)
27 reactions and 13 genes.
The model assigns no subsystems; reactions are grouped by the KEGG pathway of their KEGG reaction, so a group may be only a fragment of its pathway. Arrows are two-way because the pipeline did not curate directions.

- H(+) + 2-methoxy-6-(all-trans-octaprenyl)phenol + S-adenosyl-L-homocysteine <=> S-adenosyl-L-methionine + 3-(all-trans-octaprenyl)benzene-1,2-diol in the intracellular. S-adenosyl-L-methionine:3-(all-trans-octaprenyl)benzene-1,2-diol 2-O-methyltransferase (EC 2.1.1.222, 2.1.1.64), encoded by GDI_1908 or MetaCyc_GJPS_1945_MONOMER. KEGG R04988.
- 3-(all-trans-octaprenyl)benzene-1,2-diol + H2O + NADP(+) <=> H(+) + 2-octaprenylphenol + dioxygen + NADPH in the intracellular. R04987 (EC 1.14.13.-), no gene assigned. KEGG R04987.
- H(+) + 4-hydroxy-3-octaprenylbenzoate <=> CO(2) + 2-octaprenylphenol in the intracellular. 3-octaprenyl-4-hydroxybenzoate carboxy-lyase (EC 4.1.1.-), no gene assigned. KEGG R04986.
- H(+) + 2-oxoglutarate + isochorismate(2-) <=> CO(2) + 2-succinyl-5-enolpyruvyl-6-hydroxy-3-cyclohexene-1-carboxylate in the intracellular. 2-succinyl-5-enolpyruvyl-6-hydroxy-3-cyclohexene-1-carboxylate synthase (EC 2.2.1.9), no gene assigned. KEGG R08165.
- (1R,6R)-2-(3-carboxylatopropanoyl)-6-hydroxycyclohexa-2,4-diene-1-carboxylate + pyruvate <=> 2-succinyl-5-enolpyruvyl-6-hydroxy-3-cyclohexene-1-carboxylate in the intracellular. 2-succinyl-6-hydroxy-2,4-cyclohexadiene-1-carboxylate synthase (EC 4.2.99.20), no gene assigned. KEGG R08166.
- CO(2) + homogentisate <=> 3-(4-hydroxyphenyl)pyruvate + dioxygen in the intracellular. 4-Hydroxyphenylpyruvate:oxygen oxidoreductase (hydroxylating,decarboxylating) (EC 1.13.11.27), no gene assigned. KEGG R02521.
- 2-oxoglutarate + L-tyrosine zwitterion <=> 3-(4-hydroxyphenyl)pyruvate + L-glutamate in the intracellular. L-tyrosine:2-oxoglutarate aminotransferase (EC 2.6.1.1, 2.6.1.5, 2.6.1.57, 2.6.1.9), encoded by GDI_3125 or GDI_3126 or GDI_0282. KEGG R00734.
- H2O + 2-Polyprenyl-6-methoxy-1,4-benzoquinone <=> dioxygen + 2-Polyprenyl-6-methoxyphenol in the intracellular. R08773 (EC 1.14.13.-), encoded by GDI_2350. KEGG R08773.
- H(+) + S-adenosyl-L-homocysteine + 2-Polyprenyl-6-methoxyphenol <=> S-adenosyl-L-methionine + 2-Polyprenyl-6-hydroxyphenol in the intracellular. S-adenosyl-L-methionine:3-polyprenylcatechol 1-O-methyltransferase (EC 2.1.1.222), encoded by GDI_1908. KEGG R08769.
- S-adenosyl-L-homocysteine + Ubiquinone <=> S-adenosyl-L-methionine + 2-Polyprenyl-3-methyl-5-hydroxy-6-methoxy-1,4-benzoquinone in the intracellular. R08781 (EC 2.1.1.114, 2.1.1.64), encoded by GDI_1908. KEGG R08781.
- H(+) + S-adenosyl-L-homocysteine + Ubiquinone-8 <=> S-adenosyl-L-methionine + 5-hydroxy-6-methoxy-3-methyl-2-octaprenyl-1,4-benzoquinone in the intracellular. R05614 (EC 2.1.1.64), encoded by GDI_1908. KEGG R05614.
- H(+) + Phylloquinone + S-adenosyl-L-homocysteine <=> S-adenosyl-L-methionine + demethylphylloquinone in the intracellular. R06859 (EC 2.1.1.163), encoded by GDI_1768. KEGG R06859.
- H(+) + S-adenosyl-L-homocysteine + Menaquinone <=> S-adenosyl-L-methionine + 2-Demethylmenaquinone in the intracellular. S-adenosyl-L-methione:demethylmenaquinone methyltransferase (EC 2.1.1.163), encoded by GDI_1768. KEGG R04993.
- S-adenosyl-L-homocysteine + 2-Polyprenyl-3-methyl-6-methoxy-1,4-benzoquinone <=> S-adenosyl-L-methionine + 2-Polyprenyl-6-methoxy-1,4-benzoquinone in the intracellular. R08774 (EC 2.1.1.201), encoded by GDI_1768. KEGG R08774.
- H(+) + S-adenosyl-L-homocysteine + 2-Octaprenyl-3-methyl-6-methoxy-1,4-benzoquinone <=> S-adenosyl-L-methionine + 6-methoxy-2-octaprenyl-1,4-benzoquinone in the intracellular. methyltransferase (EC 2.1.1.163, 2.1.1.201), encoded by GDI_1768. KEGG R04990.
- 2-methoxy-6-(all-trans-octaprenyl)phenol + dioxygen + NADPH <=> 6-methoxy-2-octaprenyl-1,4-benzoquinone + H2O + NADP(+) in the intracellular. R04989 (EC 1.14.13.-), encoded by GDI_2350. KEGG R04989.
- H(+) + NADH(2-) + Menaquinone <=> NAD(+) + Menaquinol in the intracellular. NADH:menaquinone oxidoreductase (EC 1.6.5.2), encoded by GDI_0214 or GDI_1006. KEGG R02964.
- H(+) + NADH(2-) + Phylloquinone <=> phyllohydroquinone + NAD(+) in the intracellular. NADH:phylloquinone oxidoreductase (EC 1.6.5.2), encoded by GDI_0214 or GDI_1006. KEGG R03816.
- H2O + 1,4-dihydroxy-2-naphthoyl-CoA(4-) <=> H(+) + CoA + 1,4-dihydroxy-2-naphthoate in the intracellular. 1,4-dihydroxy-2-naphthoyl-CoA hydrolase (EC 3.1.2.28), encoded by MetaCyc_GJPS_813_MONOMER. KEGG R07262.
- H2O + 1,4-dihydroxy-2-naphthoyl-CoA(4-) <=> H(+) + 4-(2'-carboxyphenyl)-4-oxobutyryl-CoA in the intracellular. 4-(2-carboxyphenyl)-4-oxobutanoyl-CoA dehydratase (cyclizing) (EC 4.1.3.36), no gene assigned. KEGG R07263.
- diphosphate(3-) + AMP + 4-(2'-carboxyphenyl)-4-oxobutyryl-CoA <=> CoA + 2-succinatobenzoate + ATP in the intracellular. O-Succinylbenzoate:CoA ligase (AMP-forming) (EC 6.2.1.26), encoded by MetaCyc_GJPS_3057_MONOMER. KEGG R04030.
- 2-succinatobenzoate + H2O <=> (1R,6R)-2-(3-carboxylatopropanoyl)-6-hydroxycyclohexa-2,4-diene-1-carboxylate in the intracellular. (1R,6R)-6-hydroxy-2-succinylcyclohexa-2,4-diene-1-carboxylate hydrolyase (2-succinylbenzoate-forming) (EC 4.2.1.113), no gene assigned. KEGG R04031.
- chorismate(2-) <=> isochorismate(2-) in the intracellular. chorismate hydroxymutase (EC 5.4.4.2, 5.4.99.6), encoded by MetaCyc_GJPS_1971_MONOMER. KEGG R01717.
- H(+) + diphosphate(3-) + 4-Hydroxy-3-polyprenylbenzoate <=> 4-hydroxybenzoate + all-trans-Polyprenyl diphosphate in the intracellular. Polyisopentenylpyrolinate:4-hydroxybenzoate nonaprenyltransferase (EC 2.5.1.-, 2.5.1.39), encoded by GDI_3252. KEGG R05000.
- 4-hydroxybenzoate + all-trans-Octaprenyl diphosphate <=> diphosphate(3-) + 4-hydroxy-3-octaprenylbenzoate in the intracellular. all-trans-octaprenyl-diphosphate:4-hydroxybenzoate 3-octaprenyltransferase (EC 2.5.1.-, 2.5.1.39), encoded by GDI_3252. KEGG R05615.
- H(+) + diphosphate(3-) + nonaprenyl-4-hydroxybenzoate <=> 4-hydroxybenzoate + Solanesyl diphosphate in the intracellular. solanesyl-diphosphate:4-hydroxybenzoate nonaprenyltransferase (EC 2.5.1.39), no gene assigned. KEGG R07273.
- all-trans-Hexaprenyl diphosphate + 4-hydroxybenzoate <=> diphosphate(3-) + 3-hexaprenyl-4-hydroxybenzoate in the intracellular. R05616 (EC 2.5.1.-, 2.5.1.39), no gene assigned. KEGG R05616.